Metabolic pathways - Sciurus carolinensis (gray squirrel) (part 8 of 14)
KEGG pathway ncar01100
Organism: Sciurus carolinensis (gray squirrel) (Eukaryotes > Animals > Mammals > Rodents)
Projected from a reference pathway through KEGG orthologs, so not all of it need apply to this organism.

Further reactions
- Glycine <=> L-2-Amino-3-oxobutanoic acid. Acetyl-CoA + Glycine <=> CoA + L-2-Amino-3-oxobutanoic acid (R00371, EC 2.3.1.29). Catalysed by glycine C-acetyltransferase: Gcat (124982997).
- Glycine <=> L-Threonine. L-Threonine <=> Glycine + Acetaldehyde (R00751, EC 4.1.2.48). Catalysed by threonine aldolase: 124981276.
- L-Threonine <=> L-2-Amino-3-oxobutanoic acid. L-Threonine + NAD+ <=> L-2-Amino-3-oxobutanoic acid + NADH + H+ (R01465, EC 1.1.1.103). Catalysed by threonine 3-dehydrogenase: 124982265.
- L-Aspartate <=> N-Acetyl-L-aspartate. Acetyl-CoA + L-Aspartate <=> CoA + N-Acetyl-L-aspartate (R00487, EC 2.3.1.17). Catalysed by aspartate N-acetyltransferase: Aspnat (124995112).
- L-Aspartate <=> N-Acetyl-L-aspartate. N-Acetyl-L-aspartate + H2O <=> Acetate + L-Aspartate (R00488, EC 3.5.1.15). Catalysed by aspartoacylase: Aspa (124979983).
- D-Aspartate <=> Oxaloacetate. D-Aspartate + H2O + Oxygen <=> Oxaloacetate + Ammonia + Hydrogen peroxide (R00359, EC 1.4.3.1). Catalysed by D-aspartate oxidase: Ddo (124988564).
- Acetate <=> Acetyl-CoA. Acetyl-CoA + H2O <=> CoA + Acetate (R00227, EC 3.1.2.1). Catalysed by acetyl-CoA hydrolase: Acot12 (124987086).
- Acetate <=> Acetyl adenylate. ATP + Acetate <=> Diphosphate + Acetyl adenylate (R00316, EC 6.2.1.1). Catalysed by acetyl-CoA synthetase: Acss1, Acss2.
- Acetyl adenylate <=> Acetyl-CoA. Acetyl adenylate + CoA <=> AMP + Acetyl-CoA (R00236, EC 6.2.1.1). Catalysed by acetyl-CoA synthetase: Acss1, Acss2.
- Acetaldehyde <=> Acetate. Acetaldehyde + NAD+ + H2O <=> Acetate + NADH + H+ (R00710, EC 1.2.1.3). Catalysed by aldehyde dehydrogenase (NAD+): Aldh1b1, Aldh3a2, Aldh2; aldehyde dehydrogenase family 9 member A1: Aldh9a1; aldehyde dehydrogenase family 7 member A1: Aldh7a1.
- Acetaldehyde <=> Acetate. Acetaldehyde + NADP+ + H2O <=> Acetate + NADPH + H+ (R00711, EC 1.2.1.5). Catalysed by aldehyde dehydrogenase (NAD(P)+): Aldh3b1, 124958645, Aldh3a1.
- Pyruvate <=> (R)-Lactate. (R)-Lactate + 2 Ferricytochrome c <=> Pyruvate + 2 Ferrocytochrome c + 2 H+ (R00197, EC 1.1.2.4). Catalysed by D-lactate dehydrogenase (cytochrome): Ldhd (124966712).
- Acetyl phosphate <=> Acetate. Acetyl phosphate + H2O <=> Acetate + Orthophosphate (R00317, EC 3.6.1.7). Catalysed by acylphosphatase: Acyp1 (124970779), 124985232.
- Pyruvate <=> Acetyl-CoA. Pyruvate + CoA + NAD+ <=> Acetyl-CoA + CO2 + NADH + H+ (R00209, EC 1.2.1.104). Catalysed by pyruvate dehydrogenase E1 component subunit alpha: Pdha1 (124971863), Pdha2 (124994971); pyruvate dehydrogenase E1 component subunit beta: Pdhb (124969605); dihydrolipoyl dehydrogenase: Dld; pyruvate dehydrogenase E2 component (dihydrolipoyllysine-residue acetyltransferase): Dlat (124958914).
- Pyruvate <=> (S)-Lactate. (S)-Lactate + NAD+ <=> Pyruvate + NADH + H+ (R00703, EC 1.1.1.27). Catalysed by L-lactate dehydrogenase: Ldha (124958861), 124960020, 124982543, Ldhb (124983476), 124988405.
- Pyruvate <=> L-Cysteine. L-Cysteine + H2O <=> Hydrogen sulfide + Pyruvate + Ammonia (R00782, EC 4.4.1.1, 4.4.1.13). Catalysed by kynurenine---oxoglutarate transaminase / cysteine-S-conjugate beta-lyase / glutamine---phenylpyruvate transaminase: Kyat1, Kyat3; cystathionine gamma-lyase: Cth, 124993705.
- L-Cystine <=> Thiocysteine. L-Cystine + H2O <=> Pyruvate + Ammonia + Thiocysteine (R02408, EC 4.4.1.1, 4.4.1.13). Catalysed by kynurenine---oxoglutarate transaminase / cysteine-S-conjugate beta-lyase / glutamine---phenylpyruvate transaminase: Kyat1, Kyat3; cystathionine gamma-lyase: Cth, 124993705.
- L-Cysteate <=> 3-Sulfopyruvate. L-Cysteate + 2-Oxoglutarate <=> 3-Sulfopyruvate + L-Glutamate (R02433, EC 2.6.1.1). Catalysed by aspartate aminotransferase, cytoplasmic: Got1l1, Got1, 124991094; aspartate aminotransferase, mitochondrial: Got2.
- Pyruvate <=> Mercaptopyruvate. Mercaptopyruvate + Thioredoxin <=> Hydrogen sulfide + Pyruvate + Thioredoxin disulfide (R03105, EC 2.8.1.2). Catalysed by thiosulfate/3-mercaptopyruvate sulfurtransferase: Mpst (124982302), Tst (124982303).
- Mercaptopyruvate <=> L-Cysteine. L-Cysteine + 2-Oxoglutarate <=> Mercaptopyruvate + L-Glutamate (R00895, EC 2.6.1.3). Catalysed by cysteine transaminase: Cisd1 (124984626).
- 3-Sulfinylpyruvate <=> 3-Sulfino-L-alanine. 3-Sulfino-L-alanine + 2-Oxoglutarate <=> 3-Sulfinylpyruvate + L-Glutamate (R02619, EC 2.6.1.1). Catalysed by aspartate aminotransferase, cytoplasmic: Got1l1, Got1, 124991094; aspartate aminotransferase, mitochondrial: Got2.
- 3-Sulfino-L-alanine <=> L-Cysteine. L-Cysteine + Oxygen <=> 3-Sulfino-L-alanine (R00893, EC 1.13.11.20). Catalysed by cysteine dioxygenase: Cdo1 (124987204).
- L-Cysteine + [Enzyme]-cysteine <=> [Enzyme]-S-sulfanylcysteine. [Enzyme]-cysteine + L-Cysteine <=> [Enzyme]-S-sulfanylcysteine + L-Alanine (R07460, EC 2.8.1.7). Catalysed by cysteine desulfurase: Nfs1 (124978114).
- 3-Sulfino-L-alanine <=> Hypotaurine. 3-Sulfino-L-alanine <=> Hypotaurine + CO2 (R02466, EC 4.1.1.15, 4.1.1.29). Catalysed by glutamate decarboxylase: Gad2, Gad1; sulfinoalanine decarboxylase / aspartate 1-decarboxylase: Gadl1, Csad.
- Taurine <=> L-Cysteate. L-Cysteate <=> Taurine + CO2 (R01682, EC 4.1.1.15, 4.1.1.29). Catalysed by glutamate decarboxylase: Gad2, Gad1; sulfinoalanine decarboxylase / aspartate 1-decarboxylase: Gadl1, Csad.
- Hypotaurine <=> Taurine. Hypotaurine + NADPH + H+ + Oxygen <=> Taurine + NADP+ + H2O (R12959, EC 1.8.1.-). Catalysed by dimethylaniline monooxygenase (N-oxide forming) / hypotaurine monooxygenase: Fmo2 (124961641), 124961642, Fmo1 (124961643), Fmo4 (124961669), 124961814, 124962076, 124962391, 124962392, 124974223, Fmo5 (124986603).
- Mercaptopyruvate <=> L-Cysteine. L-Cysteine + 2-Oxoglutarate <=> Mercaptopyruvate + Glutamate (R00896, EC 2.6.1.1). Catalysed by aspartate aminotransferase, cytoplasmic: Got1l1, Got1, 124991094; aspartate aminotransferase, mitochondrial: Got2.
- Phosphoenolpyruvate <=> Pyruvate. Nucleoside triphosphate + Pyruvate <=> NDP + Phosphoenolpyruvate (R02320, EC 2.7.1.40). Catalysed by pyruvate kinase: Pkm, 124984818, 124985839; pyruvate kinase isozymes R/L: Pklr.
- Oxaloacetate <=> L-Aspartate. L-Aspartate + H2O + Oxygen <=> Oxaloacetate + Ammonia + Hydrogen peroxide (R00357, EC 1.4.3.2). Catalysed by L-amino-acid oxidase: 124964052, Il4i1, 124986519.
- 2-Oxoglutarate <=> Succinyl-CoA. 2-Oxoglutarate + CoA + NAD+ <=> Succinyl-CoA + CO2 + NADH + H+ (R08549, EC 1.2.1.105). Catalysed by 2-oxoglutarate dehydrogenase E1 component: Ogdhl, Ogdh; dihydrolipoyl dehydrogenase: Dld; 2-oxoglutarate dehydrogenase E2 component (dihydrolipoamide succinyltransferase): Dlst.
- D-Glutamate <=> D-Glutamine. D-Glutamine + H2O <=> D-Glutamate + Ammonia (R01579, EC 3.5.1.2). Catalysed by glutaminase: Gls, Gls2.
- D-Glutamate <=> 5-Oxo-D-proline. D-Glutamate <=> 5-Oxo-D-proline + H2O (R01583, EC 4.2.1.48). Catalysed by D-glutamate cyclase: Dglucy (124976082).
- trans,trans-Farnesyl diphosphate <=> Squalene. 2 trans,trans-Farnesyl diphosphate + NADPH + H+ <=> Squalene + 2 Diphosphate + NADP+ (R06223, EC 2.5.1.21). Catalysed by farnesyl-diphosphate farnesyltransferase: Fdft1.
- Lanosterol <=> 4,4-Dimethyl-5alpha-cholesta-8,14,24-trien-3beta-ol. Lanosterol + 6 Reduced ferredoxin + 6 H+ + 3 Oxygen <=> 4,4-Dimethyl-5alpha-cholesta-8,14,24-trien-3beta-ol + Formate + 6 Oxidized ferredoxin + 4 H2O (R12323, EC 1.14.15.36). Catalysed by sterol 14alpha-demethylase: 124991648.
- Zymosterol <=> 5alpha-Cholesta-7,24-dien-3beta-ol (R04804, EC 5.3.3.5). Catalysed by cholestenol Delta-isomerase: Ebp.
- Desmosterol <=> Cholesterol. Cholesterol + NADP+ <=> Desmosterol + H+ + NADPH (R01457, EC 1.3.1.72). Catalysed by Delta24-sterol reductase: Dhcr24.
- 7-Dehydrodesmosterol <=> 7-Dehydrocholesterol. 7-Dehydrodesmosterol + NADPH + H+ <=> 7-Dehydrocholesterol + NADP+ (R07507, EC 1.3.1.72). Catalysed by Delta24-sterol reductase: Dhcr24.
- Lathosterol <=> 5alpha-Cholesta-7,24-dien-3beta-ol. Lathosterol + NADP+ <=> 5alpha-Cholesta-7,24-dien-3beta-ol + NADPH + H+ (R05703, EC 1.3.1.72). Catalysed by Delta24-sterol reductase: Dhcr24.
- 2-Methylpropanoyl-CoA <=> 2-Methylprop-2-enoyl-CoA. 2-Methylpropanoyl-CoA + Acceptor <=> 2-Methylprop-2-enoyl-CoA + Reduced acceptor (R02661, EC 1.3.8.1, 1.3.8.5, 1.3.8.7, 1.3.99.-). Catalysed by butyryl-CoA dehydrogenase: Acads; acyl-CoA dehydrogenase: Acadm; short-chain 2-methylacyl-CoA dehydrogenase: Acadsb; isobutyryl-CoA dehydrogenase: Acad8 (124960178).
- 2-Methylprop-2-enoyl-CoA <=> (S)-3-Hydroxyisobutyryl-CoA. 2-Methylprop-2-enoyl-CoA + H2O <=> (S)-3-Hydroxyisobutyryl-CoA (R04224, EC 4.2.1.17). Catalysed by enoyl-CoA hydratase: Echs1; enoyl-CoA hydratase / 3-hydroxyacyl-CoA dehydrogenase / 3,2-trans-enoyl-CoA isomerase: Ehhadh, 124993621; enoyl-CoA hydratase / long-chain 3-hydroxyacyl-CoA dehydrogenase: Hadha.
- (S)-3-Hydroxyisobutyryl-CoA <=> (S)-3-Hydroxyisobutyrate. (S)-3-Hydroxyisobutyryl-CoA + H2O <=> CoA + (S)-3-Hydroxyisobutyrate (R05064, EC 3.1.2.4). Catalysed by 3-hydroxyisobutyryl-CoA hydrolase: Hibch.
- (S)-3-Hydroxyisobutyrate <=> (S)-Methylmalonate semialdehyde. (S)-3-Hydroxyisobutyrate + NAD+ <=> (S)-Methylmalonate semialdehyde + NADH + H+ (R05066, EC 1.1.1.31). Catalysed by 3-hydroxyisobutyrate dehydrogenase: 124961939, Hibadh (124991715).
- (S)-Methylmalonate semialdehyde <=> Propanoyl-CoA. (S)-Methylmalonate semialdehyde + CoA + NAD+ <=> Propanoyl-CoA + CO2 + NADH + H+ (R00935, EC 1.2.1.27). Catalysed by malonate-semialdehyde dehydrogenase (acetylating) / methylmalonate-semialdehyde dehydrogenase: Aldh6a1.
- (S)-Methylmalonate semialdehyde <=> Methylmalonate. (S)-Methylmalonate semialdehyde + NAD+ + H2O <=> Methylmalonate + NADH + H+ (R03869, EC 1.2.1.3). Catalysed by aldehyde dehydrogenase (NAD+): Aldh1b1, Aldh3a2, Aldh2; aldehyde dehydrogenase family 9 member A1: Aldh9a1; aldehyde dehydrogenase family 7 member A1: Aldh7a1.
- (S)-Methylmalonate semialdehyde <=> Methylmalonate. Methylmalonate + Hydrogen peroxide <=> (S)-Methylmalonate semialdehyde + Oxygen + H2O (R03871, EC 1.2.3.1). Catalysed by aldehyde oxidase: 124979845, 124980255, Aox1.
- (S)-Methylmalonate semialdehyde <=> L-3-Aminoisobutanoate. L-3-Aminoisobutanoate + 2-Oxoglutarate <=> (S)-Methylmalonate semialdehyde + L-Glutamate (R04188, EC 2.6.1.22). Catalysed by 4-aminobutyrate aminotransferase / (S)-3-amino-2-methylpropionate transaminase: Abat.
- 2-Methylpropanoyl-CoA <=> [Dihydrolipoyllysine-residue (2-methylpropanoyl)transferase] S-(2-methylpropanoyl)dihydrolipoyllysine. 2-Methylpropanoyl-CoA + Enzyme N6-(dihydrolipoyl)lysine <=> CoA + [Dihydrolipoyllysine-residue (2-methylpropanoyl)transferase] S-(2-methylpropanoyl)dihydrolipoyllysine (R02662, EC 2.3.1.168). Catalysed by 2-oxoisovalerate dehydrogenase E2 component (dihydrolipoyl transacylase): Dbt.
- (9Z,12Z,15Z)-Octadecatrienoic acid <=> Phosphatidylcholine. Phosphatidylcholine + H2O <=> 1-Acyl-sn-glycero-3-phosphocholine + (9Z,12Z,15Z)-Octadecatrienoic acid (R07859, EC 3.1.1.4). Catalysed by secretory phospholipase A2: Pla2g2e (124960500), 124969812, Pla2g2f (124984456), Pla2g2c (124984465), Pla2g2d (124984498), Pla2g12b (124985388), Pla2g1b (124990140), Pla2g3 (124991958), Pla2g2a (124992670), Pla2g5 (124994826), Pla2g12a (124995067); phospholipase B1, membrane-associated: Plb1 (124963630); cytosolic phospholipase A2: Pla2g4a (124962073), Pla2g4c (124974890), Pla2g4b (124976716), Pla2g4f (124976990), Pla2g4d (124978216), Pla2g4e (124978217); calcium-independent phospholipase A2: Pla2g6 (124982638); HRAS-like suppressor 3: 124958977, Plaat2 (124960320).
- Phosphatidylcholine <=> Phosphatidate. Phosphatidylcholine + H2O <=> Phosphatidate + Choline (R01310, EC 3.1.4.4). Catalysed by phospholipase D1/2: Pld2 (124980798), Pld1 (124992927); phospholipase D3/4: Pld3 (124967308), Pld4 (124977380).
- Phosphatidylcholine <=> Phosphatidylserine. Phosphatidylcholine + L-Serine <=> Phosphatidylserine + Choline (R07377). Catalysed by phosphatidylserine synthase 1: Ptdss1 (124985683).
- (9Z,12Z,15Z)-Octadecatrienoic acid <=> Phosphatidylcholine. Phosphatidylcholine + H2O <=> 2-Acyl-sn-glycero-3-phosphocholine + (9Z,12Z,15Z)-Octadecatrienoic acid (R07860, EC 3.1.1.32). Catalysed by HRAS-like suppressor 3: 124958977, Plaat2.
- Phenylpyruvate <=> 2-Hydroxyphenylacetate. Phenylpyruvate + Oxygen <=> 2-Hydroxyphenylacetate + CO2 (R01372, EC 1.13.11.27). Catalysed by 4-hydroxyphenylpyruvate dioxygenase: Hpd.
- Phenylpyruvate <=> 2-Hydroxy-3-phenylpropenoate (R01378, EC 5.3.2.1). Catalysed by phenylpyruvate tautomerase: Mif (124990876).
- L-Phenylalanine <=> Phenylpyruvate. L-Phenylalanine + H2O + Oxygen <=> Phenylpyruvate + Ammonia + Hydrogen peroxide (R00689, EC 1.4.3.2). Catalysed by L-amino-acid oxidase: 124964052, Il4i1, 124986519.
- Phenylacetic acid <=> Phenylacetaldehyde. Phenylacetaldehyde + NAD+ + H2O <=> Phenylacetic acid + NADH + H+ (R02536, EC 1.2.1.5). Catalysed by aldehyde dehydrogenase (NAD(P)+): Aldh3b1, 124958645, Aldh3a1.
- Phenylacetic acid <=> Phenylacetaldehyde. Phenylacetaldehyde + NADP+ + H2O <=> Phenylacetic acid + NADPH + H+ (R02537, EC 1.2.1.5). Catalysed by aldehyde dehydrogenase (NAD(P)+): Aldh3b1, 124958645, Aldh3a1.
- 3-Fumarylpyruvate <=> Fumarate + Pyruvate. 3-Fumarylpyruvate + H2O <=> Fumarate + Pyruvate (R01085, EC 3.7.1.5). Catalysed by acylpyruvate hydrolase: Fahd1 (124970522).
- Gentisate aldehyde <=> 2,5-Dihydroxybenzoate. 2,5-Dihydroxybenzoate + Hydrogen peroxide <=> Gentisate aldehyde + Oxygen + H2O (R02657, EC 1.2.3.1). Catalysed by aldehyde oxidase: 124979845, 124980255, Aox1.
- L-Phenylalanine <=> Phenethylamine. L-Phenylalanine <=> Phenethylamine + CO2 (R00699, EC 4.1.1.28). Catalysed by aromatic-L-amino-acid/L-tryptophan decarboxylase: Ddc.
- L-Phenylalanine <=> L-Tyrosine. Tetrahydrobiopterin + L-Phenylalanine + Oxygen <=> Dihydrobiopterin + L-Tyrosine + H2O (R01795, EC 1.14.16.1). Catalysed by phenylalanine-4-hydroxylase: Pah (124982228).
- L-Tyrosine + 3,4-Dihydroxy-L-phenylalanine <=> Dopaquinone. 3,4-Dihydroxy-L-phenylalanine + L-Tyrosine + Oxygen <=> Dopaquinone + 3,4-Dihydroxy-L-phenylalanine + H2O (R02078, EC 1.14.18.1). Catalysed by tyrosinase: Tyr.
- 3-(4-Hydroxyphenyl)pyruvate <=> 2-Hydroxy-3-(4-hydroxyphenyl)propenoate (R03342, EC 5.3.2.1). Catalysed by phenylpyruvate tautomerase: Mif.
- 4-Hydroxyphenylacetaldehyde <=> 4-Hydroxyphenylacetate. 4-Hydroxyphenylacetaldehyde + NAD+ + H2O <=> 4-Hydroxyphenylacetate + NADH + H+ (R02695, EC 1.2.1.5). Catalysed by aldehyde dehydrogenase (NAD(P)+): Aldh3b1, 124958645, Aldh3a1.
- 4-Hydroxyphenylacetaldehyde <=> 4-Hydroxyphenylacetate. 4-Hydroxyphenylacetaldehyde + NADP+ + H2O <=> 4-Hydroxyphenylacetate + NADPH + H+ (R02697, EC 1.2.1.5). Catalysed by aldehyde dehydrogenase (NAD(P)+): Aldh3b1, 124958645, Aldh3a1.
- Mandelonitrile <=> Prunasin. Prunasin + H2O <=> Mandelonitrile + D-Glucose (R02558, EC 3.2.1.21). Catalysed by beta-glucosidase: 124995082.
- Prunasin <=> Amygdalin. Prunasin + D-Glucose <=> Amygdalin + H2O (R02985, EC 3.2.1.21). Catalysed by beta-glucosidase: 124995082.
- Quercetin <=> Isoquercitrin. Isoquercitrin + H2O <=> Quercetin + beta-D-Glucose (R13065, EC 3.2.1.21). Catalysed by beta-glucosidase: 124995082.
- 4-Coumaryl alcohol <=> p-Hydroxyphenyl lignin (R04007, EC 1.11.1.7). Catalysed by peroxiredoxin 6: Prdx6 (124962083).
- Coniferyl alcohol <=> Guaiacyl lignin (R02596, EC 1.11.1.7). Catalysed by peroxiredoxin 6: Prdx6.
- Sinapyl alcohol <=> Syringyl lignin (R03919, EC 1.11.1.7). Catalysed by peroxiredoxin 6: Prdx6.
- cis-Aconitate <=> Itaconate. cis-Aconitate <=> Itaconate + CO2 (R02243, EC 4.1.1.6). Catalysed by aconitate decarboxylase: Acod1 (124984422).
- Citrate <=> beta-Citryl-L-glutamate. ATP + Citrate + L-Glutamate <=> ADP + Orthophosphate + beta-Citryl-L-glutamate (R10677, EC 6.3.1.17). Catalysed by beta-citrylglutamate/N-acetylaspartylglutamate synthase: Rimklb (124983424).
- 3-Phospho-D-glyceroyl phosphate <=> 2,3-Bisphospho-D-glycerate (R01662, EC 5.4.2.4). Catalysed by bisphosphoglycerate/phosphoglycerate mutase: 124986309, Bpgm.
- 2,3-Bisphospho-D-glycerate <=> 3-Phospho-D-glycerate. 2,3-Bisphospho-D-glycerate + Protein histidine <=> 3-Phospho-D-glycerate + Protein N(tau)-phospho-L-histidine (R01516, EC 5.4.2.11). Catalysed by bisphosphoglycerate/phosphoglycerate mutase: 124986309, Bpgm.
- 2,3-Bisphospho-D-glycerate <=> 2-Phospho-D-glycerate. 2,3-Bisphospho-D-glycerate + H2O <=> 2-Phospho-D-glycerate + Orthophosphate (R09532, EC 3.1.3.80). Catalysed by multiple inositol-polyphosphate phosphatase / 2,3-bisphosphoglycerate 3-phosphatase: Minpp1 (124984525).
- D-Ribulose 5-phosphate <=> D-Ribulose. ATP + D-Ribulose <=> ADP + D-Ribulose 5-phosphate (R01526, EC 2.7.1.47). Catalysed by D-ribulokinase: Fggy (124962012).
- GTP <=> GMP. GTP + H2O <=> GMP + Diphosphate (R00426, EC 3.6.1.9). Catalysed by ectonucleotide pyrophosphatase/phosphodiesterase family member 1/3: Enpp1, Enpp3.
- GMP <=> GDP. GDP + H2O <=> GMP + Orthophosphate (R00328, EC 3.6.1.5, 3.6.1.6). Catalysed by apyrase: Entpd8, Entpd3, Entpd1, 124985782; ectonucleoside triphosphate diphosphohydrolase 5/6: Entpd5 (124976689), Entpd6 (124977193), 124980279; soluble calcium-activated nucleotidase 1: Cant1 (124981011); ectonucleoside triphosphate diphosphohydrolase 4: Entpd4 (124982278).
- GDP <=> GTP. GTP + H2O <=> GDP + Orthophosphate (R00335, EC 3.6.1.5). Catalysed by apyrase: Entpd8, Entpd3, Entpd1, 124985782.
- Guanosine 3'-diphosphate 5'-triphosphate <=> Guanosine 3',5'-bis(diphosphate). Guanosine 3'-diphosphate 5'-triphosphate + H2O <=> Guanosine 3',5'-bis(diphosphate) + Orthophosphate (R03409, EC 3.6.1.11). Catalysed by exopolyphosphatase: Prune1 (124988154).
- Guanosine 3',5'-bis(diphosphate) <=> GDP. Guanosine 3',5'-bis(diphosphate) + H2O <=> GDP + Diphosphate (R00336, EC 3.1.7.2). Catalysed by guanosine-3',5'-bis(diphosphate) 3'-pyrophosphohydrolase: Hddc3 (124975907).
- GDP <=> GTP. GTP + Pyruvate <=> GDP + Phosphoenolpyruvate (R00430, EC 2.7.1.40). Catalysed by pyruvate kinase: Pkm, 124984818, 124985839; pyruvate kinase isozymes R/L: Pklr.
- GTP <=> 3',5'-Cyclic GMP. GTP <=> 3',5'-Cyclic GMP + Diphosphate (R00434, EC 4.6.1.1, 4.6.1.2). Catalysed by adenylate cyclase 1: Adcy1 (124990345); adenylate cyclase 2: Adcy2 (124987010); adenylate cyclase 3: Adcy3 (124962927); adenylate cyclase 4: Adcy4 (124978229); adenylate cyclase 5: Adcy5 (124992559); adenylate cyclase 6: Adcy6 (124983776); adenylate cyclase 7: Adcy7 (124966834); adenylate cyclase 8: Adcy8 (124965096); adenylate cyclase 9: Adcy9 (124970113); adenylate cyclase 10: Adcy10 (124961065), 124989568; guanylate cyclase soluble subunit alpha: Gucy1a2 (124959976), Gucy1a1 (124994911); guanylate cyclase soluble subunit beta: 124985555, Gucy1b1 (124995059); heat-stable enterotoxin receptor: Gucy2c (124983255); guanylate cyclase 2D/E: 124959602, Gucy2d (124980577); atrial natriuretic peptide receptor 1: Npr1 (124961045); atrial natriuretic peptide receptor 2: Npr2 (124964609).
- 3',5'-Cyclic GMP <=> GMP. 3',5'-Cyclic GMP + H2O <=> GMP (R01234, EC 3.1.4.17, 3.1.4.35). Catalysed by rod cGMP-specific 3',5'-cyclic phosphodiesterase subunit alpha: Pde6a (124987028); cGMP-inhibited 3',5'-cyclic phosphodiesterase B: Pde3b (124958301), 124961340; dual 3',5'-cyclic-AMP and -GMP phosphodiesterase 11: Pde11a (124980034); calcium/calmodulin-dependent 3',5'-cyclic nucleotide phosphodiesterase: Pde1a (124978816), Pde1b (124983446), Pde1c (124990587); rod cGMP-specific 3',5'-cyclic phosphodiesterase subunit beta: Pde6b (124994529); cone cGMP-specific 3',5'-cyclic phosphodiesterase subunit alpha': Pde6c (124984731); retinal rod rhodopsin-sensitive cGMP 3',5'-cyclic phosphodiesterase subunit delta: Pde6d (124981153); retinal rod rhodopsin-sensitive cGMP 3',5'-cyclic phosphodiesterase subunit gamma: Pde6g (124980767); retinal cone rhodopsin-sensitive cGMP 3',5'-cyclic phosphodiesterase subunit gamma: Pde6h (124984021); high affinity cGMP-specific 3',5'-cyclic phosphodiesterase 9: Pde9a (124992603); cGMP-specific 3',5'-cyclic phosphodiesterase: Pde5a (124994482); cGMP-dependent 3',5'-cyclic phosphodiesterase: Pde2a (124959840); cAMP and cAMP-inhibited cGMP 3',5'-cyclic phosphodiesterase 10: Pde10a (124989090); cGMP-inhibited 3',5'-cyclic phosphodiesterase A: Pde3a (124982565).
- Guanine <=> GMP. GMP + Diphosphate <=> Guanine + 5-Phospho-alpha-D-ribose 1-diphosphate (R01229, EC 2.4.2.8). Catalysed by hypoxanthine phosphoribosyltransferase: Hprt1 (124972629).
- Xanthine <=> Xanthosine 5'-phosphate. Xanthosine 5'-phosphate + Diphosphate <=> Xanthine + 5-Phospho-alpha-D-ribose 1-diphosphate (R02142, EC 2.4.2.8). Catalysed by hypoxanthine phosphoribosyltransferase: Hprt1.
- Xanthosine 5'-phosphate <=> Xanthosine. Xanthosine 5'-phosphate + H2O <=> Xanthosine + Orthophosphate (R02719, EC 3.1.3.5). Catalysed by 5'-nucleotidase: Nt5c1a, Nt5c1b, Nt5c, Nt5m, Nt5c2; 5'-nucleotidase: Nt5e.
- Xanthosine <=> Xanthine. Xanthosine + Orthophosphate <=> Xanthine + alpha-D-Ribose 1-phosphate (R02297, EC 2.4.2.1). Catalysed by purine-nucleoside phosphorylase: Pnp.
- 1-Methylxanthine <=> 1,7-Dimethylxanthine. 1,7-Dimethylxanthine <=> 1-Methylxanthine (R07943, EC 1.14.14.1). Catalysed by cytochrome P450 family 1 subfamily A2: 124977052.
- 1,7-Dimethylxanthine <=> 5-Acetylamino-6-formylamino-3-methyluracil (R07940, EC 2.3.1.5). Catalysed by arylamine N-acetyltransferase: 124983865, 124983866.
- 1,7-Dimethylxanthine <=> 1,7-Dimethyluric acid (R07945, EC 1.14.14.1). Catalysed by cytochrome P450 family 1 subfamily A2: 124977052.
- 1,7-Dimethylxanthine <=> 1,7-Dimethyluric acid. 1,7-Dimethylxanthine + Oxygen + H2O <=> 1,7-Dimethyluric acid + Hydrogen peroxide (R07977, EC 1.17.3.2). Catalysed by xanthine dehydrogenase/oxidase: Xdh.
- dGTP <=> dGMP. dGTP + H2O <=> dGMP + Diphosphate (R01855, EC 3.6.1.-). Catalysed by XTP/dITP diphosphohydrolase: Itpa (124970665).
- Deoxyguanosine <=> dGMP. ATP + Deoxyguanosine <=> ADP + dGMP (R01967, EC 2.7.1.113). Catalysed by deoxycitidine/deoxyadenosine/deoxyguanosine kinase: Dck (124994589); deoxyguanosine kinase: Dguok (124962712).
- Deoxyguanosine <=> dGMP. dGMP + H2O <=> Deoxyguanosine + Orthophosphate (R01968, EC 3.1.3.5, 3.1.3.89). Catalysed by 5'-nucleotidase: Nt5c1a, Nt5c1b, Nt5c, Nt5m, Nt5c2; 5'-deoxynucleotidase: Hddc2 (124988801); 5'-nucleotidase: Nt5e.
- Deoxyguanosine <=> Guanine. Deoxyguanosine + Orthophosphate <=> Guanine + 2-Deoxy-D-ribose 1-phosphate (R01969, EC 2.4.2.1). Catalysed by purine-nucleoside phosphorylase: Pnp.
- Dihydrofolate <=> Folate. Dihydrofolate + NAD+ <=> Folate + NADH + H+ (R02235, EC 1.5.1.3). Catalysed by dihydrofolate reductase: 124977819, Dhfr, 124992704.
- Folate <=> Tetrahydrofolate. Tetrahydrofolate + 2 NAD+ <=> Folate + 2 NADH + 2 H+ (R00937, EC 1.5.1.3). Catalysed by dihydrofolate reductase: 124977819, Dhfr, 124992704.
- Tetrahydrofolate <=> 10-Formyltetrahydrofolate. 10-Formyltetrahydrofolate + NADP+ + H2O <=> Tetrahydrofolate + CO2 + NADPH + H+ (R00941, EC 1.5.1.6). Catalysed by formyltetrahydrofolate dehydrogenase: Aldh1l1 (124970944), Aldh1l2 (124983834).
- 5,10-Methylenetetrahydrofolate <=> 5-Methyltetrahydrofolate. 5-Methyltetrahydrofolate + NADP+ <=> 5,10-Methylenetetrahydrofolate + NADPH + H+ (R01224, EC 1.5.1.53). Catalysed by methylenetetrahydrofolate reductase (NADPH): Mthfr (124983882).
- Tetrahydrofolate <=> Folinic acid. Folinic acid + L-Glutamate <=> Tetrahydrofolate + N-Formyl-L-glutamate (R03189, EC 2.1.2.5). Catalysed by glutamate formiminotransferase / formiminotetrahydrofolate cyclodeaminase: Ftcd.
- Folinic acid <=> 5,10-Methenyltetrahydrofolate. ATP + Folinic acid + H+ <=> ADP + Orthophosphate + 5,10-Methenyltetrahydrofolate (R02301, EC 6.3.3.2). Catalysed by 5-formyltetrahydrofolate cyclo-ligase: Mthfs (124976984).
- 5,10-Methenyltetrahydrofolate <=> 5-Formiminotetrahydrofolate. 5-Formiminotetrahydrofolate + H+ <=> 5,10-Methenyltetrahydrofolate + Ammonia (R02302, EC 4.3.1.4). Catalysed by glutamate formiminotransferase / formiminotetrahydrofolate cyclodeaminase: Ftcd.
- Tetrahydrofolate <=> 10-Formyltetrahydrofolate. L-Methionyl-tRNA + 10-Formyltetrahydrofolate <=> Tetrahydrofolate + N-Formylmethionyl-tRNA (R03940, EC 2.1.2.9). Catalysed by methionyl-tRNA formyltransferase: Mtfmt (124978071).
- Tetrahydrofolate <=> 5,10-Methenyltetrahydrofolate. 5'-Phosphoribosylglycinamide + 5,10-Methenyltetrahydrofolate + H2O <=> 5'-Phosphoribosyl-N-formylglycinamide + Tetrahydrofolate (R04326, EC 2.1.2.2). Catalysed by phosphoribosylamine--glycine ligase / phosphoribosylglycinamide formyltransferase / phosphoribosylformylglycinamidine cyclo-ligase: Gart.
- Folate <=> Tetrahydrofolate. Tetrahydrofolate + 2 NADP+ <=> Folate + 2 NADPH + 2 H+ (R00940, EC 1.5.1.3). Catalysed by dihydrofolate reductase: 124977819, Dhfr, 124992704.
- Dihydrofolate <=> Folate. Dihydrofolate + NADP+ <=> Folate + NADPH + H+ (R02236, EC 1.5.1.3). Catalysed by dihydrofolate reductase: 124977819, Dhfr, 124992704.
- L-Methionine <=> 4-Methylthio-2-oxobutanoic acid. L-Methionine + H2O + Oxygen <=> 4-Methylthio-2-oxobutanoic acid + Ammonia + Hydrogen peroxide (R00648, EC 1.4.3.2). Catalysed by L-amino-acid oxidase: 124964052, Il4i1, 124986519.
- Methanethiol <=> Hydrogen sulfide. Methanethiol + Oxygen + H2O <=> Hydrogen sulfide + Formaldehyde + Hydrogen peroxide (R01851, EC 1.8.3.4). Catalysed by methanethiol oxidase: Selenbp1 (124959245).
- Thiosulfate <=> Sulfite. Thiosulfate + Cyanide ion <=> Sulfite + Thiocyanate (R01931, EC 2.8.1.1). Catalysed by thiosulfate/3-mercaptopyruvate sulfurtransferase: Mpst, Tst.
- ADP <=> AMP. ADP + H2O <=> AMP + Orthophosphate (R00122, EC 3.6.1.5). Catalysed by apyrase: Entpd8, Entpd3, Entpd1, 124985782.
- AMP <=> Adenosine. ATP + Adenosine <=> ADP + AMP (R00185, EC 2.7.1.20). Catalysed by adenosine kinase: Adk (124985293).
- Adenosine <=> Adenine. Adenosine + Orthophosphate <=> Adenine + alpha-D-Ribose 1-phosphate (R01561, EC 2.4.2.1). Catalysed by purine-nucleoside phosphorylase: Pnp; purine-nucleoside/S-methyl-5'-thioadenosine phosphorylase / adenosine deaminase: Lacc1.
- AMP <=> Adenine. AMP + Diphosphate <=> Adenine + 5-Phospho-alpha-D-ribose 1-diphosphate (R00190, EC 2.4.2.7). Catalysed by adenine phosphoribosyltransferase: Aprt (124966496).
- P1,P4-Bis(5'-adenosyl)tetraphosphate <=> ATP. P1,P4-Bis(5'-adenosyl)tetraphosphate + H2O <=> ATP + AMP (R00184, EC 3.6.1.17). Catalysed by bis(5'-nucleosidyl)-tetraphosphatase: Nudt2 (124964549).
- ATP <=> AMP. ATP + H2O <=> AMP + Diphosphate (R00087, EC 3.6.1.9). Catalysed by ectonucleotide pyrophosphatase/phosphodiesterase family member 1/3: Enpp1, Enpp3.
- ATP <=> 3',5'-Cyclic AMP. ATP <=> 3',5'-Cyclic AMP + Diphosphate (R00089, EC 4.6.1.1). Catalysed by adenylate cyclase 1: Adcy1; adenylate cyclase 2: Adcy2; adenylate cyclase 3: Adcy3; adenylate cyclase 4: Adcy4; adenylate cyclase 5: Adcy5; adenylate cyclase 6: Adcy6; adenylate cyclase 7: Adcy7; adenylate cyclase 8: Adcy8; adenylate cyclase 9: Adcy9; adenylate cyclase 10: Adcy10, 124989568.
- 3',5'-Cyclic AMP <=> AMP. 3',5'-Cyclic AMP + H2O <=> AMP (R00191, EC 3.1.4.17, 3.1.4.53). Catalysed by cAMP-specific phosphodiesterase 4: Pde4a (124968763), Pde4c (124968827), Pde4b (124979707), 124986645; cGMP-inhibited 3',5'-cyclic phosphodiesterase B: Pde3b, 124961340; dual 3',5'-cyclic-AMP and -GMP phosphodiesterase 11: Pde11a; calcium/calmodulin-dependent 3',5'-cyclic nucleotide phosphodiesterase: Pde1a, Pde1b, Pde1c; cGMP-dependent 3',5'-cyclic phosphodiesterase: Pde2a; high affinity cAMP-specific 3',5'-cyclic phosphodiesterase 7: Pde7a (124977300), Pde7b (124988194); high affinity cAMP-specific and IBMX-insensitive 3',5'-cyclic phosphodiesterase 8: Pde8a (124973659), Pde8b (124987575); cAMP and cAMP-inhibited cGMP 3',5'-cyclic phosphodiesterase 10: Pde10a; cGMP-inhibited 3',5'-cyclic phosphodiesterase A: Pde3a.
- dATP <=> dADP. dATP + Pyruvate <=> dADP + Phosphoenolpyruvate (R01138, EC 2.7.1.40). Catalysed by pyruvate kinase: Pkm, 124984818, 124985839; pyruvate kinase isozymes R/L: Pklr.
- dADP <=> dAMP. ATP + dAMP <=> ADP + dADP (R01547, EC 2.7.4.3). Catalysed by adenylate kinase: Ak2, Ak8, Ak1, Ak5, 124967893, 124975135, Ak7, Ak4; adenylate kinase: Ak6; adenylate/nucleoside-diphosphate kinase: Ak9.
- dAMP <=> Deoxyadenosine. dAMP + H2O <=> Deoxyadenosine + Orthophosphate (R02088, EC 3.1.3.5, 3.1.3.89). Catalysed by 5'-nucleotidase: Nt5c1a, Nt5c1b, Nt5c, Nt5m, Nt5c2; 5'-deoxynucleotidase: Hddc2; 5'-nucleotidase: Nt5e.
- Deoxyadenosine <=> Deoxyinosine. Deoxyadenosine + H2O <=> Deoxyinosine + Ammonia (R02556, EC 3.5.4.4). Catalysed by adenosine deaminase: Ada; adenosine deaminase CECR1: Ada2.
- Deoxyadenosine <=> Adenine. Deoxyadenosine + Orthophosphate <=> Adenine + 2-Deoxy-D-ribose 1-phosphate (R02557, EC 2.4.2.1). Catalysed by purine-nucleoside phosphorylase: Pnp.
- dAMP <=> Deoxyadenosine. ATP + Deoxyadenosine <=> ADP + dAMP (R02089, EC 2.7.1.76). Catalysed by deoxycitidine/deoxyadenosine/deoxyguanosine kinase: Dck.
- Sulfite <=> Sulfate. Sulfite + Oxygen + H2O <=> Sulfate + Hydrogen peroxide (R00533, EC 1.8.3.1). Catalysed by sulfite oxidase: Suox (124982036).
- Hydrogen sulfide <=> S-Sulfanylglutathione. Hydrogen sulfide + Glutathione + Quinone <=> S-Sulfanylglutathione + Hydroquinone (R11929, EC 1.8.5.8). Catalysed by eukaryotic sulfide quinone oxidoreductase: Sqor (124977084).
